One subsystem of C_beijerinckii_791 (DriesClose/Validation-PaRMMoSaHN), a genome-scale metabolic model of an organism or community that the file does not name: 3 reactions and 6 genes.

- ATP + L-Aspartate <-> ADP + 4-Phospho-L-aspartate in the cytosol. ATP:L-aspartate 4-phosphotransferase (EC 2.7.2.4), encoded by HFBJIN_06800.
- Phosphate + NADP + L-Aspartate4-semialdehyde <-> H+ + NADPH + 4-Phospho-L-aspartate in the cytosol. L-Aspartate-4-semialdehyde:NADP+ oxidoreductase (phosphorylating) (EC 1.2.1.11), encoded by HFBJIN_02905 or HFBJIN_09285.
- Pyruvate + L-Aspartate4-semialdehyde -> H2O + H+ + (2S,4S)-4-Hydroxy-2,3,4,5-tetrahydrodipicolinate in the cytosol. L-Aspartate-4-semialdehyde hydro-lyase (adding pyruvate and cyclizing) (EC 4.3.3.7, 4.2.1.52), encoded by HFBJIN_09280 or HFBJIN_24345 or HFBJIN_26000.

Subsystem: dipicolinate biosynthesis